Mada85 (Talon-Jost/SynCom): jasmonic acid biosynthesis
Organism: an organism or community that the file does not name
25 reactions and 5 genes.

- CoA + 3-Oxoadipyl-CoA -> Acetyl-CoA + Succinyl-CoA in the cytosol. Succinyl-CoA:acetyl-CoA C-acyltransferase (EC 2.3.1.9, 2.3.1.16), encoded by gnl_DSMZ_unitig_0_quiver_consensus_1499749_1501008 or gnl_DSMZ_unitig_0_quiver_consensus_2292460_2293506.
- Acetyl-CoA + Propionyl-CoA <-> CoA + 2-Methylacetoacetyl-CoA in the cytosol. acetyl-CoA:propanoyl-CoA 2-C-acetyltransferase (EC 2.3.1.9, 2.3.1.16), encoded by gnl_DSMZ_unitig_0_quiver_consensus_1499749_1501008 or gnl_DSMZ_unitig_0_quiver_consensus_2292460_2293506.
- Acetyl-CoA + Butyryl-CoA <-> CoA + 3-Oxohexanoyl-CoA in the cytosol. butanoyl-CoA:acetyl-CoA C-butanoyltransferase (EC 2.3.1.9, 2.3.1.16), encoded by gnl_DSMZ_unitig_0_quiver_consensus_1499749_1501008 or gnl_DSMZ_unitig_0_quiver_consensus_2292460_2293506.
- Acetyl-CoA + Octanoyl-CoA <-> CoA + 3-Oxodecanoyl-CoA in the cytosol. Octanoyl-CoA:acetyl-CoA C-acyltransferase (EC 2.3.1.9, 2.3.1.16), encoded by gnl_DSMZ_unitig_0_quiver_consensus_1499749_1501008 or gnl_DSMZ_unitig_0_quiver_consensus_2292460_2293506.
- Acetyl-CoA + Myristoyl-CoA <-> CoA + 3-Oxopalmitoyl-CoA in the cytosol. myristoyl-CoA:acetylCoA C-myristoyltransferase (EC 2.3.1.9, 2.3.1.16), encoded by gnl_DSMZ_unitig_0_quiver_consensus_1499749_1501008 or gnl_DSMZ_unitig_0_quiver_consensus_2292460_2293506.
- Acetyl-CoA + Decanoyl-CoA <-> CoA + 3-Oxododecanoyl-CoA in the cytosol. Decanoyl-CoA:acetyl-CoA C-acyltransferase (EC 2.3.1.9, 2.3.1.16), encoded by gnl_DSMZ_unitig_0_quiver_consensus_1499749_1501008 or gnl_DSMZ_unitig_0_quiver_consensus_2292460_2293506.
- Acetyl-CoA + Hexanoyl-CoA <-> CoA + 3-Oxooctanoyl-CoA in the cytosol. Hexanoyl-CoA:acetyl-CoA C-acyltransferase (EC 2.3.1.9, 2.3.1.16), encoded by gnl_DSMZ_unitig_0_quiver_consensus_1499749_1501008 or gnl_DSMZ_unitig_0_quiver_consensus_2292460_2293506.
- CoA + Benzoyl acetyl-CoA <-> H+ + Acetyl-CoA + Benzoyl-CoA in the cytosol. rxn03796 (EC 2.3.1.9, 2.3.1.16), encoded by gnl_DSMZ_unitig_0_quiver_consensus_1499749_1501008 or gnl_DSMZ_unitig_0_quiver_consensus_2292460_2293506.
- Acetyl-CoA + Acyl-CoA <-> CoA + 3-Oxoacyl-CoA in the cytosol. Acyl-CoA:acetyl-CoA C-acyltransferase (EC 2.3.1.9, 2.3.1.16), encoded by gnl_DSMZ_unitig_0_quiver_consensus_1499749_1501008 or gnl_DSMZ_unitig_0_quiver_consensus_2292460_2293506.
- Acetyl-CoA + Lauroyl-CoA <-> CoA + 3-Oxotetradecanoyl-CoA in the cytosol. Lauroyl-CoA:acetyl-CoA C-acyltransferase (EC 2.3.1.9, 2.3.1.16), encoded by gnl_DSMZ_unitig_0_quiver_consensus_1499749_1501008 or gnl_DSMZ_unitig_0_quiver_consensus_2292460_2293506.
- Acetyl-CoA + OPC6-CoA <-> CoA + 3-Oxo-OPC8-CoA in the cytosol. rxn07681 (EC 2.3.1.9, 2.3.1.16), encoded by gnl_DSMZ_unitig_0_quiver_consensus_1499749_1501008 or gnl_DSMZ_unitig_0_quiver_consensus_2292460_2293506.
- Acetyl-CoA + OPC4-CoA <-> CoA + 3-Oxo-OPC6-CoA in the cytosol. rxn07685 (EC 2.3.1.9, 2.3.1.16), encoded by gnl_DSMZ_unitig_0_quiver_consensus_1499749_1501008 or gnl_DSMZ_unitig_0_quiver_consensus_2292460_2293506.
- Acetyl-CoA + (+)-7-Isojasmonic acid CoA <-> CoA + 3-Oxo-OPC4-CoA in the cytosol. rxn07689 (EC 2.3.1.9, 2.3.1.16), encoded by gnl_DSMZ_unitig_0_quiver_consensus_1499749_1501008 or gnl_DSMZ_unitig_0_quiver_consensus_2292460_2293506.
- Acetyl-CoA + (4Z,7Z,10Z,13Z,16Z,19Z)-Docosahexaenoyl-CoA <-> CoA + (6Z,9Z,12Z,15Z,18Z,21Z)-3-Oxotetracosahexa-6,9,12,15,18,21-enoyl-CoA in the cytosol. rxn07727 (EC 2.3.1.9, 2.3.1.16), encoded by gnl_DSMZ_unitig_0_quiver_consensus_1499749_1501008 or gnl_DSMZ_unitig_0_quiver_consensus_2292460_2293506.
- Acetyl-CoA + (4Z,7Z,10Z,13Z,16Z)-Docosapentaenoyl-CoA <-> CoA + (6Z,9Z,12Z,15Z,18Z)-3-Oxotetracosapenta-6,9,12,15,18-enoyl-CoA in the cytosol. rxn07743 (EC 2.3.1.9, 2.3.1.16), encoded by gnl_DSMZ_unitig_0_quiver_consensus_1499749_1501008 or gnl_DSMZ_unitig_0_quiver_consensus_2292460_2293506.
- CoA + 7-Methyl-3-oxo-6-octenoyl-CoA <-> Acetyl-CoA + 5-Methylhex-4-enoyl-CoA in the cytosol. 7-methyl-3-oxo-6-octenoyl-CoA:acetyl-CoA C-acyltransferase (EC 2.3.1.9, 2.3.1.16), encoded by gnl_DSMZ_unitig_0_quiver_consensus_1499749_1501008 or gnl_DSMZ_unitig_0_quiver_consensus_2292460_2293506.
- CoA + 5-Methyl-3-oxo-4-hexenoyl-CoA <-> H+ + Acetyl-CoA + Dimethylacryloyl-CoA in the cytosol. 3-methylcrotonyl-CoA:acetyl-CoA C-acyltransferase (EC 2.3.1.9, 2.3.1.16), encoded by gnl_DSMZ_unitig_0_quiver_consensus_1499749_1501008 or gnl_DSMZ_unitig_0_quiver_consensus_2292460_2293506.
- CoA + 3alpha,7alpha-Dihydroxy-5beta-24-oxocholestanoyl-CoA -> Propionyl-CoA + Chenodeoxyglycocholoyl-CoA in the cytosol. acetyl-CoA C-acyltransferase, putative / 3-ketoacyl-CoA thiolase, putative (EC 2.3.1.9, 2.3.1.16), encoded by gnl_DSMZ_unitig_0_quiver_consensus_1499749_1501008 or gnl_DSMZ_unitig_0_quiver_consensus_2292460_2293506.
- H2O + Acyl-CoA -> 2 H+ + CoA + Carboxylic acid in the cytosol. Acyl-CoA hydrolase (EC 3.1.2.20), encoded by gnl_DSMZ_unitig_0_quiver_consensus_2187300_2188085.
- CoA + 3-Oxostearoyl-CoA -> H+ + Acetyl-CoA + Palmitoyl-CoA in the cytosol. 3-ketoacyl-CoA thiolase (EC 2.3.1.9, 2.3.1.16), encoded by gnl_DSMZ_unitig_0_quiver_consensus_1499749_1501008 or gnl_DSMZ_unitig_0_quiver_consensus_2292460_2293506.
- O2 + Palmitoyl-CoA -> H2O2 + (2E)-Hexadecenoyl-CoA in the cytosol. acyl-CoA oxidase (hexadecanoyl-CoA), peroxisomal (EC 1.3.3.6), encoded by gnl_DSMZ_unitig_0_quiver_consensus_1495936_1494068 or gnl_DSMZ_unitig_0_quiver_consensus_2676364_2675207.
- H+ + O2 + strcoa -> H2O2 + (2E)-Octadecenoyl-CoA in the cytosol. acyl-CoA oxidase (octadecanoyl-CoA), peroxisomal (EC 1.3.3.6), encoded by gnl_DSMZ_unitig_0_quiver_consensus_1495936_1494068 or gnl_DSMZ_unitig_0_quiver_consensus_2676364_2675207.
- O2 + Myristoyl-CoA -> H2O2 + (2E)-Tetradecenoyl-CoA in the cytosol. acyl-CoA oxidase (EC 1.3.3.6), encoded by gnl_DSMZ_unitig_0_quiver_consensus_1495936_1494068 or gnl_DSMZ_unitig_0_quiver_consensus_2676364_2675207.
- O2 + Lauroyl-CoA -> H2O2 + (2E)-Dodecenoyl-CoA in the cytosol. acyl-CoA oxidase (dodecanoyl-CoA), peroxisomal (EC 1.3.3.6), encoded by gnl_DSMZ_unitig_0_quiver_consensus_1495936_1494068 or gnl_DSMZ_unitig_0_quiver_consensus_2676364_2675207.
- O2 + Decanoyl-CoA -> H2O2 + (2E)-Decenoyl-CoA in the cytosol. acyl-CoA oxidase (decanoyl-CoA), peroxisomal (EC 1.3.3.6), encoded by gnl_DSMZ_unitig_0_quiver_consensus_1495936_1494068 or gnl_DSMZ_unitig_0_quiver_consensus_2676364_2675207.

Genes: gnl_DSMZ_unitig_0_quiver_consensus_1499749_1501008, gnl_DSMZ_unitig_0_quiver_consensus_2292460_2293506, gnl_DSMZ_unitig_0_quiver_consensus_2187300_2188085, gnl_DSMZ_unitig_0_quiver_consensus_1495936_1494068, gnl_DSMZ_unitig_0_quiver_consensus_2676364_2675207